One subsystem of Path2Models BMID000000142813, a genome-scale metabolic model of Borrelia burgdorferi (strain JD1): 7 reactions and 8 genes.
The model assigns no subsystems; reactions are grouped by the KEGG pathway of their KEGG reaction, so a group may be only a fragment of its pathway. Arrows are two-way because the pipeline did not curate directions.

reaction | equation | compartment | EC | gene rule | PMID
alpha-D-Glucose 6-phosphate ketol-isomerase | beta-D-fructofuranose 6-phosphate(2-) ⇌ alpha-D-glucose 6-phosphate(2-) | intracellular | 5.3.1.9 | BbuJD1_0730 | -
UTP:alpha-D-glucose-1-phosphate uridylyltransferase | H(+) + diphosphate(3-) + UDP-D-glucose(2-) ⇌ H(+) + UTP (3-) + alpha-D-glucose 1-phosphate(2-) | intracellular | 2.7.7.9 | BbuJD1_0207 | -
UDP-glucuronate 4-epimerase | UDP-alpha-D-galacturonate ⇌ UDP-alpha-D-glucuronate(3-) | intracellular | 5.1.3.6 | BbuJD1_0444 | -
R02780 | 2 H(+) + alpha,alpha-trehalose 6-phosphate(2-) + Protein histidine ⇌ alpha,alpha-trehalose + Protein N(pi)-phospho-L-histidine | intracellular | 2.7.1.69 | BbuJD1_0559 | -
Protein-N(pai)-phosphohistidine:sugar N(pai)-phosphotransferase | 2 H(+) + maltose 6'-phosphate(2-) + Protein histidine ⇌ maltose + Protein N(pi)-phospho-L-histidine | intracellular | 2.7.1.69 | BbuJD1_0116 or BbuJD1_0559 or BbuJD1_0645 or BbuJD1_B29 | -
1,4-alpha-D-Glucan:1,4-alpha-D-glucan 4-alpha-D-glycosyltransferase | maltose ⇌ D-glucopyranose + linear maltodextrin | intracellular | 2.4.1.25 | BbuJD1_0166 | -
maltose glucohydrolase | maltose + H2O ⇌ 2 alpha-D-glucose | intracellular | 3.2.1.20 | BbuJD1_0166 | -

Genes: BbuJD1_0730, BbuJD1_0207, BbuJD1_0444, BbuJD1_0166, BbuJD1_0559, BbuJD1_0116, BbuJD1_0645, BbuJD1_B29

Subsystem: Starch and sucrose metabolism